One subsystem of AGORA2 Escherichia coli B088, a genome-scale metabolic model of Escherichia coli B088, version 2.01: 1156 reactions (part 3 of 6).

- Cu2+ [extracellular space] <-> Cu2+ [periplasm]. Cu2+ diffusion extracellular to periplasm, no gene assigned.
- ATP [cytosol] + Cu2+ [periplasm] + H2O [cytosol] -> ADP [cytosol] + Cu2+ [cytosol] + H+ [cytosol] + phosphate [cytosol]. Copper transport via ABC system, periplasmatic, no gene assigned.
- ATP [cytosol] + Cu2+ [cytosol] + H2O [cytosol] -> ADP [cytosol] + Cu2+ [periplasm] + H+ [cytosol] + phosphate [cytosol]. Copper export via ATPase, periplasmatic, no gene assigned.
- cerivastatin-M1-glucuronide [extracellular space] <-> cerivastatin-M1-glucuronide [periplasm]. cerivastatin-M1-glucuronide diffusion extracellular to periplasm, no gene assigned.
- cerivastatin-M1-glucuronide [periplasm] + H+ [periplasm] -> cerivastatin-M1-glucuronide [cytosol] + H+ [cytosol]. Glucuronate transport in via proton symport cerivastatin-M1-glucuronide, periplasmatic, no gene assigned.
- cerivastatin-M23-glucuronide [extracellular space] <-> cerivastatin-M23-glucuronide [periplasm]. cerivastatin-M23-glucuronide diffusion extracellular to periplasm, no gene assigned.
- cerivastatin-M23-glucuronide [periplasm] + H+ [periplasm] -> cerivastatin-M23-glucuronide [cytosol] + H+ [cytosol]. Glucuronate transport in via proton symport cerivastatin-M23-glucuronide, periplasmatic, no gene assigned.
- Cyanate [extracellular space] <-> Cyanate [periplasm]. Cyanate diffusion extracellular to periplasm, no gene assigned.
- Cyanate [periplasm] + H+ [periplasm] -> Cyanate [cytosol] + H+ [cytosol]. Cyanate transport via proton symport, periplasmatic, no gene assigned.
- Cytidine [extracellular space] <-> Cytidine [periplasm]. Cytidine diffusion extracellular to periplasm, no gene assigned.
- Cytidine [periplasm] + H+ [periplasm] -> Cytidine [cytosol] + H+ [cytosol]. cytidine transport in via proton symport, periplasmatic, no gene assigned.
- Cytidine [periplasm] + Sodium [periplasm] -> Cytidine [cytosol] + Sodium [cytosol]. Cytidine Transport in via Sodium Symport, periplasmatic, no gene assigned.
- Clonazepam [extracellular space] <-> Clonazepam [periplasm]. Clonazepam diffusion extracellular to periplasm, no gene assigned.
- Deaminated Amiodarone Glucuronide (M14) [extracellular space] <-> Deaminated Amiodarone Glucuronide (M14) [periplasm]. Deaminated Amiodarone Glucuronide (M14) diffusion extracellular to periplasm, no gene assigned.
- Deaminated Amiodarone Glucuronide (M14) [periplasm] + H+ [periplasm] -> Deaminated Amiodarone Glucuronide (M14) [cytosol] + H+ [cytosol]. Glucuronate transport in via proton symport Deaminated Amiodarone Glucuronide (M14), periplasmatic, no gene assigned.
- Deaminated Amiodarone (M5) [cytosol] -> Deaminated Amiodarone (M5) [periplasm]. beta-glucuronidase reaction product export Deaminated Amiodarone (M5), periplasmatic, no gene assigned.
- Deaminated Amiodarone (M5) [extracellular space] <-> Deaminated Amiodarone (M5) [periplasm]. Deaminated Amiodarone (M5) diffusion extracellular to periplasm, no gene assigned.
- 2-deoxyadenosine [extracellular space] <-> 2-deoxyadenosine [periplasm]. 2-deoxyadenosine diffusion extracellular to periplasm, no gene assigned.
- 2-deoxyadenosine [periplasm] + H+ [periplasm] <-> 2-deoxyadenosine [cytosol] + H+ [cytosol]. deoxyadenosine transport in via proton symport reversible, periplasmatic, no gene assigned.
- Diclofenac Acyl Glucuronide [extracellular space] <-> Diclofenac Acyl Glucuronide [periplasm]. Diclofenac Acyl Glucuronide diffusion extracellular to periplasm, no gene assigned.
- Diclofenac Acyl Glucuronide [periplasm] + H+ [periplasm] -> Diclofenac Acyl Glucuronide [cytosol] + H+ [cytosol]. Glucuronate transport in via proton symport Diclofenac Acyl Glucuronide, periplasmatic, no gene assigned.
- Diclofenac [cytosol] -> Diclofenac [periplasm]. beta-glucuronidase reaction product export Diclofenac, periplasmatic, no gene assigned.
- Diclofenac [extracellular space] <-> Diclofenac [periplasm]. Diclofenac diffusion extracellular to periplasm, no gene assigned.
- deoxycholic acid [extracellular space] <-> deoxycholic acid [periplasm]. deoxycholic acid diffusion extracellular to periplasm, no gene assigned.
- Deoxycytidine [extracellular space] <-> Deoxycytidine [periplasm]. Deoxycytidine diffusion extracellular to periplasm, no gene assigned.
- Deoxycytidine [periplasm] + H+ [periplasm] <-> Deoxycytidine [cytosol] + H+ [cytosol]. deoxycytidine transport in via proton symport reversible, periplasmatic, no gene assigned.
- Di-N-Desethylamiodarone Glucuronide Conjugate (DDEA_Glc) [extracellular space] <-> Di-N-Desethylamiodarone Glucuronide Conjugate (DDEA_Glc) [periplasm]. Di-N-Desethylamiodarone Glucuronide Conjugate (DDEA_Glc)  diffusion extracellular to periplasm, no gene assigned.
- Di-N-Desethylamiodarone Glucuronide Conjugate (DDEA_Glc) [periplasm] + H+ [periplasm] -> Di-N-Desethylamiodarone Glucuronide Conjugate (DDEA_Glc) [cytosol] + H+ [cytosol]. Glucuronate transport in via proton symport Di-N-Desethylamiodarone Glucuronide Conjugate (DDEA_Glc), periplasmatic, no gene assigned.
- Di-N-Desethylamiodarone (DDEA) [cytosol] -> Di-N-Desethylamiodarone (DDEA) [periplasm]. beta-glucuronidase reaction product export Di-N-Desethylamiodarone (DDEA), periplasmatic, no gene assigned.
- Di-N-Desethylamiodarone (DDEA) [extracellular space] <-> Di-N-Desethylamiodarone (DDEA) [periplasm]. Di-N-Desethylamiodarone (DDEA)  diffusion extracellular to periplasm, no gene assigned.
- Desmethylastemozole Glucuronide [extracellular space] <-> Desmethylastemozole Glucuronide [periplasm]. Desmethylastemozole Glucuronide diffusion extracellular to periplasm, no gene assigned.
- Desmethylastemozole Glucuronide [periplasm] + H+ [periplasm] -> Desmethylastemozole Glucuronide [cytosol] + H+ [cytosol]. Glucuronate transport in via proton symport Desmethylastemozole Glucuronide, periplasmatic, no gene assigned.
- Desmethylastemizole [cytosol] -> Desmethylastemizole [periplasm]. beta-glucuronidase reaction product export Desmethylastemizole, periplasmatic, no gene assigned.
- Desmethylastemizole [extracellular space] <-> Desmethylastemizole [periplasm]. Desmethylastemizole diffusion extracellular to periplasm, no gene assigned.
- Gemcitabine [extracellular space] <-> Gemcitabine [periplasm]. Gemcitabine diffusion extracellular to periplasm, no gene assigned.
- Gemcitabine + H2O + H+ -> 2,2-Difluorodeoxyuridine + Ammonium in the periplasm. Cytidine Deaminase (Gemcitabine), periplasmatic, no gene assigned.
- 2,2-Difluorodeoxyuridine [extracellular space] <-> 2,2-Difluorodeoxyuridine [periplasm]. 2,2-Difluorodeoxyuridine diffusion extracellular to periplasm, no gene assigned.
- glycochenodeoxycholate [extracellular space] <-> glycochenodeoxycholate [periplasm]. glycochenodeoxycholate diffusion extracellular to periplasm, no gene assigned.
- Deoxyguanosine [extracellular space] <-> Deoxyguanosine [periplasm]. Deoxyguanosine diffusion extracellular to periplasm, no gene assigned.
- Deoxyguanosine [periplasm] + H+ [periplasm] -> Deoxyguanosine [cytosol] + H+ [cytosol]. deoxyguanosine transport in via proton symport, periplasmatic, no gene assigned.
- 5,6-Dihydro-5-fluorouracil [extracellular space] <-> 5,6-Dihydro-5-fluorouracil [periplasm]. 5,6-Dihydro-5-fluorouracil diffusion extracellular to periplasm, no gene assigned.
- 5,6-Dihydro-5-fluorouracil [periplasm] <-> 5,6-Dihydro-5-fluorouracil [cytosol]. 5,6-Dihydro 5-Fluoro Uracil Transport via Faciliated Diffusion, periplasmatic, no gene assigned.
- 2,3-dihydroxicinnamic acid [extracellular space] <-> 2,3-dihydroxicinnamic acid [periplasm]. 2,3-dihydroxicinnamic acid diffusion extracellular to periplasm, no gene assigned.
- 2,3-dihydroxicinnamic acid [periplasm] + H+ [periplasm] <-> 2,3-dihydroxicinnamic acid [cytosol] + H+ [cytosol]. 2,3-dihydroxicinnamic acid transport in via proton symport reversible, periplasmatic, no gene assigned.
- 3-(2,3-Dihydroxyphenyl)propanoate [extracellular space] <-> 3-(2,3-Dihydroxyphenyl)propanoate [periplasm]. 3-(2,3-Dihydroxyphenyl)propanoate diffusion extracellular to periplasm, no gene assigned.
- 3-(2,3-Dihydroxyphenyl)propanoate [periplasm] + H+ [periplasm] <-> 3-(2,3-Dihydroxyphenyl)propanoate [cytosol] + H+ [cytosol]. 3-(2,3-Dihydroxyphenyl)propanoate transport in via proton symport reversible, periplasmatic, no gene assigned.
- Digoxin 16-Glucuronide [extracellular space] <-> Digoxin 16-Glucuronide [periplasm]. Digoxin 16-Glucuronide diffusion extracellular to periplasm, no gene assigned.
- Digoxin 16-Glucuronide [periplasm] + H+ [periplasm] -> Digoxin 16-Glucuronide [cytosol] + H+ [cytosol]. Glucuronate transport in via proton symport Digoxin 16-Glucuronide, periplasmatic, no gene assigned.
- Digoxin [cytosol] -> Digoxin [periplasm]. beta-glucuronidase reaction product export Digoxin, periplasmatic, no gene assigned.
- Digoxin [extracellular space] <-> Digoxin [periplasm]. Digoxin diffusion extracellular to periplasm, no gene assigned.
- Deoxyinosine [extracellular space] <-> Deoxyinosine [periplasm]. Deoxyinosine diffusion extracellular to periplasm, no gene assigned.
- Deoxyinosine [periplasm] + H+ [periplasm] -> Deoxyinosine [cytosol] + H+ [cytosol]. deoxyinosine transport in via proton symport, periplasmatic, no gene assigned.
- Deleobuvir Glucuronide [extracellular space] <-> Deleobuvir Glucuronide [periplasm]. Deleobuvir Glucuronide diffusion extracellular to periplasm, no gene assigned.
- Deleobuvir Glucuronide [periplasm] + H+ [periplasm] -> Deleobuvir Glucuronide [cytosol] + H+ [cytosol]. Glucuronate transport in via proton symport Deleobuvir Glucuronide, periplasmatic, no gene assigned.
- Deleobuvir [cytosol] -> Deleobuvir [periplasm]. beta-glucuronidase reaction product export Deleobuvir, periplasmatic, no gene assigned.
- Deleobuvir [extracellular space] <-> Deleobuvir [periplasm]. Deleobuvir diffusion extracellular to periplasm, no gene assigned.
- Dimethylamine [extracellular space] <-> Dimethylamine [periplasm]. Dimethylamine diffusion extracellular to periplasm, no gene assigned.
- Dimethylamine [periplasm] + H+ [periplasm] <-> Dimethylamine [cytosol] + H+ [cytosol]. Dimethylamine transport via proton symport, reversible, periplasmatic, no gene assigned.
- Dimethyl sulfoxide [extracellular space] <-> Dimethyl sulfoxide [periplasm]. Dimethyl sulfoxide diffusion extracellular to periplasm, no gene assigned.
- Dimethyl sulfide [extracellular space] <-> Dimethyl sulfide [periplasm]. Dimethyl sulfide diffusion extracellular to periplasm, no gene assigned.
- 5-O-Desmethyl Donepezil [cytosol] -> 5-O-Desmethyl Donepezil [periplasm]. beta-glucuronidase reaction product export 5-O-Desmethyl Donepezil, periplasmatic, no gene assigned.
- 5-O-Desmethyl Donepezil [extracellular space] <-> 5-O-Desmethyl Donepezil [periplasm]. 5-O-Desmethyl Donepezil diffusion extracellular to periplasm, no gene assigned.
- 6-O-Desmethyldonepezil [cytosol] -> 6-O-Desmethyldonepezil [periplasm]. beta-glucuronidase reaction product export 6-O-Desmethyldonepezil, periplasmatic, no gene assigned.
- 6-O-Desmethyldonepezil [extracellular space] <-> 6-O-Desmethyldonepezil [periplasm]. 6-O-Desmethyldonepezil diffusion extracellular to periplasm, no gene assigned.
- Donepezil Metabolite M11 [extracellular space] <-> Donepezil Metabolite M11 [periplasm]. Donepezil Metabolite M11 diffusion extracellular to periplasm, no gene assigned.
- Donepezil Metabolite M11 [periplasm] + H+ [periplasm] -> Donepezil Metabolite M11 [cytosol] + H+ [cytosol]. Glucuronate transport in via proton symport Donepezil Metabolite M11, periplasmatic, no gene assigned.
- Donepezil Metabolite M12 [extracellular space] <-> Donepezil Metabolite M12 [periplasm]. Donepezil Metabolite M12 diffusion extracellular to periplasm, no gene assigned.
- Donepezil Metabolite M12 [periplasm] + H+ [periplasm] -> Donepezil Metabolite M12 [cytosol] + H+ [cytosol]. Glucuronate transport in via proton symport Donepezil Metabolite M12, periplasmatic, no gene assigned.
- Donepezil Metabolite M13 [extracellular space] <-> Donepezil Metabolite M13 [periplasm]. Donepezil Metabolite M13 diffusion extracellular to periplasm, no gene assigned.
- Donepezil Metabolite M13 [periplasm] + H+ [periplasm] -> Donepezil Metabolite M13 [cytosol] + H+ [cytosol]. Glucuronate transport in via proton symport Donepezil Metabolite M13, periplasmatic, no gene assigned.
- Donepezil Metabolite M14 [extracellular space] <-> Donepezil Metabolite M14 [periplasm]. Donepezil Metabolite M14 diffusion extracellular to periplasm, no gene assigned.
- Donepezil Metabolite M14 [periplasm] + H+ [periplasm] -> Donepezil Metabolite M14 [cytosol] + H+ [cytosol]. Glucuronate transport in via proton symport Donepezil Metabolite M14, periplasmatic, no gene assigned.
- Donepezil Metabolite M9 [cytosol] -> Donepezil Metabolite M9 [periplasm]. beta-glucuronidase reaction product export Donepezil Metabolite M9, periplasmatic, no gene assigned.
- Donepezil Metabolite M9 [extracellular space] <-> Donepezil Metabolite M9 [periplasm]. Donepezil Metabolite M9 diffusion extracellular to periplasm, no gene assigned.
- Etravarine Dihydroxylated Glucuronide [extracellular space] <-> Etravarine Dihydroxylated Glucuronide [periplasm]. Etravarine Dihydroxylated Glucuronide diffusion extracellular to periplasm, no gene assigned.
- Etravarine Dihydroxylated Glucuronide [periplasm] + H+ [periplasm] -> Etravarine Dihydroxylated Glucuronide [cytosol] + H+ [cytosol]. Glucuronate transport in via proton symport Etravarine Dihydroxylated Glucuronide, periplasmatic, no gene assigned.
- Etravarine Dihydroxylated (M4, M5, M6) [cytosol] -> Etravarine Dihydroxylated (M4, M5, M6) [periplasm]. beta-glucuronidase reaction product export Etravarine Dihydroxylated (M4  M5  M6), periplasmatic, no gene assigned.
- Etravarine Dihydroxylated (M4, M5, M6) [extracellular space] <-> Etravarine Dihydroxylated (M4, M5, M6) [periplasm]. Etravarine Dihydroxylated (M4, M5, M6) diffusion extracellular to periplasm, no gene assigned.
- Dihydroxyvoriconazole Glucuronide [extracellular space] <-> Dihydroxyvoriconazole Glucuronide [periplasm]. Dihydroxyvoriconazole Glucuronide diffusion extracellular to periplasm, no gene assigned.
- Dihydroxyvoriconazole Glucuronide [periplasm] + H+ [periplasm] -> Dihydroxyvoriconazole Glucuronide [cytosol] + H+ [cytosol]. Glucuronate transport in via proton symport Dihydroxyvoriconazole Glucuronide, periplasmatic, no gene assigned.
- Dihydroxyvoriconazole [cytosol] -> Dihydroxyvoriconazole [periplasm]. beta-glucuronidase reaction product export Dihydroxyvoriconazole, periplasmatic, no gene assigned.
- Dihydroxyvoriconazole [extracellular space] <-> Dihydroxyvoriconazole [periplasm]. Dihydroxyvoriconazole diffusion extracellular to periplasm, no gene assigned.
- 2-deoxy-D-ribose [extracellular space] <-> 2-deoxy-D-ribose [periplasm]. 2-deoxy-D-ribose diffusion extracellular to periplasm, no gene assigned.
- ATP [cytosol] + 2-deoxy-D-ribose [periplasm] + H2O [cytosol] -> ADP [cytosol] + 2-deoxy-D-ribose [cytosol] + H+ [cytosol] + phosphate [cytosol]. Deoxyribose transport via ABC system, periplasmatic, no gene assigned.
- Deoxyuridine [extracellular space] <-> Deoxyuridine [periplasm]. Deoxyuridine diffusion extracellular to periplasm, no gene assigned.
- Deoxyuridine [periplasm] + H+ [periplasm] -> Deoxyuridine [cytosol] + H+ [cytosol]. deoxyuridine transport in via proton symport, periplasmatic, no gene assigned.
- Dextrorphan O-Glucuronide [extracellular space] <-> Dextrorphan O-Glucuronide [periplasm]. Dextrorphan O-Glucuronide diffusion extracellular to periplasm, no gene assigned.
- Dextrorphan O-Glucuronide [periplasm] + H+ [periplasm] -> Dextrorphan O-Glucuronide [cytosol] + H+ [cytosol]. Glucuronate transport in via proton symport Dextrorphan O-Glucuronide, periplasmatic, no gene assigned.
- Dextrorphan [cytosol] -> Dextrorphan [periplasm]. beta-glucuronidase reaction product export Dextrorphan, periplasmatic, no gene assigned.
- Dextrorphan [extracellular space] <-> Dextrorphan [periplasm]. Dextrorphan diffusion extracellular to periplasm, no gene assigned.
- Efavirenz Glucuronide [extracellular space] <-> Efavirenz Glucuronide [periplasm]. Efavirenz Glucuronide diffusion extracellular to periplasm, no gene assigned.
- Efavirenz Glucuronide [periplasm] + H+ [periplasm] -> Efavirenz Glucuronide [cytosol] + H+ [cytosol]. Glucuronate transport in via proton symport Efavirenz Glucuronide, periplasmatic, no gene assigned.
- Efavirenz [cytosol] -> Efavirenz [periplasm]. beta-glucuronidase reaction product export Efavirenz, periplasmatic, no gene assigned.
- Efavirenz [extracellular space] <-> Efavirenz [periplasm]. Efavirenz diffusion extracellular to periplasm, no gene assigned.
- Eltrombopag Glucuronide (M2) [extracellular space] <-> Eltrombopag Glucuronide (M2) [periplasm]. Eltrombopag Glucuronide (M2) diffusion extracellular to periplasm, no gene assigned.
- Eltrombopag Glucuronide (M2) [periplasm] + H+ [periplasm] -> Eltrombopag Glucuronide (M2) [cytosol] + H+ [cytosol]. Glucuronate transport in via proton symport Eltrombopag Glucuronide (M2), periplasmatic, no gene assigned.
- Eltrombopag M3 (Glucuronide Conjugate) [extracellular space] <-> Eltrombopag M3 (Glucuronide Conjugate) [periplasm]. Eltrombopag M3 (Glucuronide Conjugate) diffusion extracellular to periplasm, no gene assigned.
- Eltrombopag M3 (Glucuronide Conjugate) [periplasm] + H+ [periplasm] -> Eltrombopag M3 (Glucuronide Conjugate) [cytosol] + H+ [cytosol]. Glucuronate transport in via proton symport Eltrombopag M3 (Glucuronide Conjugate), periplasmatic, no gene assigned.
- Eltrombopag M4 (Glucuronide Conjugate) [extracellular space] <-> Eltrombopag M4 (Glucuronide Conjugate) [periplasm]. Eltrombopag M4 (Glucuronide Conjugate) diffusion extracellular to periplasm, no gene assigned.
- Eltrombopag M4 (Glucuronide Conjugate) [periplasm] + H+ [periplasm] -> Eltrombopag M4 (Glucuronide Conjugate) [cytosol] + H+ [cytosol]. Glucuronate transport in via proton symport Eltrombopag M4 (Glucuronide Conjugate), periplasmatic, no gene assigned.
- Eltrombopag [cytosol] -> Eltrombopag [periplasm]. beta-glucuronidase reaction product export Eltrombopag, periplasmatic, no gene assigned.
- Eltrombopag [extracellular space] <-> Eltrombopag [periplasm]. Eltrombopag diffusion extracellular to periplasm, no gene assigned.
- 17beta-estradiol 3-glucosiduronic acid [extracellular space] <-> 17beta-estradiol 3-glucosiduronic acid [periplasm]. 17beta-estradiol 3-glucosiduronic acid diffusion extracellular to periplasm, no gene assigned.
- 17beta-estradiol 3-glucosiduronic acid [periplasm] + H+ [periplasm] -> 17beta-estradiol 3-glucosiduronic acid [cytosol] + H+ [cytosol]. Glucuronate transport in via proton symport estradiol-17-glucuronide, periplasmatic, no gene assigned.
- Estradiol c [cytosol] -> Estradiol c [periplasm]. beta-glucuronidase reaction product export estradiol, periplasmatic, no gene assigned.
- Estradiol c [extracellular space] <-> Estradiol c [periplasm]. estradiol diffusion extracellular to periplasm, no gene assigned.
- 16-Glucuronide-estriol [extracellular space] <-> 16-Glucuronide-estriol [periplasm]. 16-Glucuronide-estriol diffusion extracellular to periplasm, no gene assigned.
- 16-Glucuronide-estriol [periplasm] + H+ [periplasm] -> 16-Glucuronide-estriol [cytosol] + H+ [cytosol]. Glucuronate transport in via proton symport estriol-16-glucuronide, periplasmatic, no gene assigned.
- Estriol c [cytosol] -> Estriol c [periplasm]. beta-glucuronidase reaction product export estriol, periplasmatic, no gene assigned.
- Estriol c [extracellular space] <-> Estriol c [periplasm]. estriol diffusion extracellular to periplasm, no gene assigned.
- estrone 3-glucosiduronic acid [extracellular space] <-> estrone 3-glucosiduronic acid [periplasm]. estrone 3-glucosiduronic acid diffusion extracellular to periplasm, no gene assigned.
- estrone 3-glucosiduronic acid [periplasm] + H+ [periplasm] -> estrone 3-glucosiduronic acid [cytosol] + H+ [cytosol]. Glucuronate transport in via proton symport Estrone-3-glucuronide, periplasmatic, no gene assigned.
- Estrone cytosol [extracellular space] <-> Estrone cytosol [periplasm]. estrone diffusion extracellular to periplasm, no gene assigned.
- Estrone cytosol [cytosol] -> Estrone cytosol [periplasm]. beta-glucuronidase reaction product export estrone, periplasmatic, no gene assigned.
- Ethanolamine [extracellular space] <-> Ethanolamine [periplasm]. etha[c] diffusion extracellular to periplasm, no gene assigned.
- Ethanolamine [periplasm] + H+ [periplasm] -> Ethanolamine [cytosol] + H+ [cytosol]. Ethanolamine transport in via proton symport, periplasmatic, no gene assigned.
- ethanesulfonate [extracellular space] <-> ethanesulfonate [periplasm]. ethanesulfonate diffusion extracellular to periplasm, no gene assigned.
- ATP [cytosol] + ethanesulfonate [periplasm] + H2O [cytosol] -> ADP [cytosol] + ethanesulfonate [cytosol] + H+ [cytosol] + phosphate [cytosol]. ethanesulfonate transport via ABC system, periplasmatic, no gene assigned.
- Ethanol [extracellular space] <-> Ethanol [periplasm]. ethanol diffusion extracellular to periplasm, no gene assigned.
- Ethanol [periplasm] + H+ [periplasm] <-> Ethanol [cytosol] + H+ [cytosol]. ethanol reversible transport via proton symport, periplasmatic, no gene assigned.
- Ezetimibe Glucuronide [extracellular space] <-> Ezetimibe Glucuronide [periplasm]. Ezetimibe Glucuronide diffusion extracellular to periplasm, no gene assigned.
- Ezetimibe Glucuronide [periplasm] + H+ [periplasm] -> Ezetimibe Glucuronide [cytosol] + H+ [cytosol]. Glucuronate transport in via proton symport Ezetimibe Glucuronide, periplasmatic, no gene assigned.
- Ezetimibe [cytosol] -> Ezetimibe [periplasm]. beta-glucuronidase reaction product export Ezetimibe, periplasmatic, no gene assigned.
- Ezetimibe [extracellular space] <-> Ezetimibe [periplasm]. Ezetimibe diffusion extracellular to periplasm, no gene assigned.
- formaldehyde [extracellular space] <-> formaldehyde [periplasm]. formaldehyde diffusion extracellular to periplasm, no gene assigned.
- formaldehyde [periplasm] <-> formaldehyde [cytosol]. Free Diffusion, periplasmatic, no gene assigned.
- 5-Fluorocytosine [extracellular space] <-> 5-Fluorocytosine [periplasm]. 5-Fluorocytosine diffusion extracellular to periplasm, no gene assigned.
- 5-Fluorocytosine [periplasm] <-> 5-Fluorocytosine [cytosol]. 5-fluorocytosine transport via Faciliated Diffusion, periplasmatic, no gene assigned.
- Fe2+ [extracellular space] <-> Fe2+ [periplasm]. Fe2+ diffusion extracellular to periplasm, no gene assigned.
- ATP [cytosol] + Fe2+ [periplasm] + H2O [cytosol] -> ADP [cytosol] + Fe2+ [cytosol] + H+ [cytosol] + phosphate [cytosol]. iron (II) transport via ABC system, periplasmatic, no gene assigned.
- Fe3+ [extracellular space] <-> Fe3+ [periplasm]. Fe3+ diffusion extracellular to periplasm, no gene assigned.
- ATP [cytosol] + Fe3+ [periplasm] + H2O [cytosol] -> ADP [cytosol] + Fe3+ [cytosol] + H+ [cytosol] + phosphate [cytosol]. iron (III) transport via ABC system, periplasmatic (EC 3.6.3.30), no gene assigned.
- Fe3+ [periplasm] -> Fe3+ [cytosol]. iron III transport, periplasmatic, no gene assigned.
- Ferrichrome [extracellular space] <-> Ferrichrome [periplasm]. Ferrichrome diffusion extracellular to periplasm, no gene assigned.
- ATP [cytosol] + Ferrichrome [periplasm] + H2O [cytosol] -> ADP [cytosol] + Ferrichrome [cytosol] + H+ [cytosol] + phosphate [cytosol]. Ferrichrome transport via ABC module, periplasmatic (EC 3.6.3.34), no gene assigned.
- Folate [cytosol] -> Folate [periplasm]. Folate secretion, periplasmatic, no gene assigned.
- Folate [extracellular space] <-> Folate [periplasm]. Folate diffusion extracellular to periplasm, no gene assigned.
- Formate [extracellular space] <-> Formate [periplasm]. Formate diffusion extracellular to periplasm, no gene assigned.
- Formate [periplasm] + H+ [periplasm] <-> Formate [cytosol] + H+ [cytosol]. formate transport in via proton symport, periplasmatic, no gene assigned.
- D-Fructuronate [extracellular space] <-> D-Fructuronate [periplasm]. D-Fructuronate diffusion extracellular to periplasm, no gene assigned.
- D-Fructuronate [periplasm] + H+ [periplasm] <-> D-Fructuronate [cytosol] + H+ [cytosol]. D-fructuronate transport via proton symport, reversible, periplasmatic, no gene assigned.
- D-Fructose [extracellular space] <-> D-Fructose [periplasm]. D-Fructose diffusion extracellular to periplasm, no gene assigned.
- D-Fructose [periplasm] + Phosphoenolpyruvate [cytosol] -> D-Fructose 1-phosphate [cytosol] + Pyruvate [cytosol]. D-fructose transport via PEP:Pyr PTS, periplasmatic, no gene assigned.
- L-Fucose 1-phosphate [extracellular space] <-> L-Fucose 1-phosphate [periplasm]. L-Fucose 1-phosphate diffusion extracellular to periplasm, no gene assigned.
- L-Fucose 1-phosphate [periplasm] + 2 phosphate [cytosol] <-> L-Fucose 1-phosphate [cytosol] + 2 phosphate [periplasm]. Fucose 1-phosphate transport via phosphate antiport, periplasmatic, no gene assigned.
- Fumarate [extracellular space] <-> Fumarate [periplasm]. Fumarate diffusion extracellular to periplasm, no gene assigned.
- Fumarate [periplasm] + 2 H+ [periplasm] -> Fumarate [cytosol] + 2 H+ [cytosol]. Fumarate transport via proton symport (2 H), periplasmatic, no gene assigned.
- Fumarate [cytosol] <-> Fumarate [periplasm]. Fumarate transport via diffusion, periplasmatic, no gene assigned.
- Fumarate [periplasm] + H+ [periplasm] -> Fumarate [cytosol] + H+ [cytosol]. fumarate irreversible transport via symport, periplasmatic, no gene assigned.
- fluvstatin-glucuronide [extracellular space] <-> fluvstatin-glucuronide [periplasm]. fluvstatin-glucuronide diffusion extracellular to periplasm, no gene assigned.
- fluvstatin-glucuronide [periplasm] + H+ [periplasm] -> fluvstatin-glucuronide [cytosol] + H+ [cytosol]. Glucuronate transport in via proton symport fluvstatin-glucuronide, periplasmatic, no gene assigned.
- des-isopropyl-dihydro-fluvastatin-tetranor-glucuronide [extracellular space] <-> des-isopropyl-dihydro-fluvastatin-tetranor-glucuronide [periplasm]. des-isopropyl-dihydro-fluvastatin-tetranor-glucuronide diffusion extracellular to periplasm, no gene assigned.
- des-isopropyl-dihydro-fluvastatin-tetranor-glucuronide [periplasm] + H+ [periplasm] -> des-isopropyl-dihydro-fluvastatin-tetranor-glucuronide [cytosol] + H+ [cytosol]. Glucuronate transport in via proton symport des-isopropyl-dihydro-fluvastatin-tetranor-glucuronide, periplasmatic, no gene assigned.
- des-isopropyl-dihydro-fluvastatin-tetranor [cytosol] -> des-isopropyl-dihydro-fluvastatin-tetranor [periplasm]. beta-glucuronidase reaction product export des-isopropyl-dihydro-fluvastatin-tetranor, periplasmatic, no gene assigned.
- des-isopropyl-dihydro-fluvastatin-tetranor [extracellular space] <-> des-isopropyl-dihydro-fluvastatin-tetranor [periplasm]. des-isopropyl-dihydro-fluvastatin-tetranor diffusion extracellular to periplasm, no gene assigned.
- fluvastatin [cytosol] -> fluvastatin [periplasm]. beta-glucuronidase reaction product export fluvastatin, periplasmatic, no gene assigned.
- fluvastatin [extracellular space] <-> fluvastatin [periplasm]. fluvastatin diffusion extracellular to periplasm, no gene assigned.
- D-Glucose 6-phosphate [extracellular space] <-> D-Glucose 6-phosphate [periplasm]. D-Glucose 6-phosphate diffusion extracellular to periplasm, no gene assigned.
- D-Glucose 6-phosphate [periplasm] + 2 phosphate [cytosol] -> D-Glucose 6-phosphate [cytosol] + 2 phosphate [periplasm]. Glucose-6-phosphate transport via phosphate antiport, periplasmatic, no gene assigned.
- D-Galactonate [extracellular space] <-> D-Galactonate [periplasm]. D-Galactonate diffusion extracellular to periplasm, no gene assigned.
- D-Galactonate [periplasm] + H+ [periplasm] <-> D-Galactonate [cytosol] + H+ [cytosol]. D-galactonate transport via proton symport, reversible, periplasmatic, no gene assigned.
- D-Galactarate [extracellular space] <-> D-Galactarate [periplasm]. D-Galactarate diffusion extracellular to periplasm, no gene assigned.
- D-Galactarate [periplasm] + H+ [periplasm] <-> D-Galactarate [cytosol] + H+ [cytosol]. galactarate transport in via proton symport, periplasmatic, no gene assigned.
- galactitol [extracellular space] <-> galactitol [periplasm]. galactitol diffusion extracellular to periplasm, no gene assigned.
- galactitol [periplasm] + Phosphoenolpyruvate [cytosol] -> Galactitol 1-phosphate [cytosol] + Pyruvate [cytosol]. Galactitol transport via PEP:Pyr PTS, periplasmatic, no gene assigned.
- D-Galacturonate [cytosol] + H+ [cytosol] <-> D-Galacturonate [periplasm] + H+ [periplasm]. galacturonate transport in via proton symport, periplasmatic, no gene assigned.
- D-Galacturonate [extracellular space] <-> D-Galacturonate [periplasm]. D-Galacturonate diffusion extracellular to periplasm, no gene assigned.
- D-Galactose [extracellular space] <-> D-Galactose [periplasm]. D-Galactose diffusion extracellular to periplasm, no gene assigned.
- ATP [cytosol] + D-Galactose [periplasm] + H2O [cytosol] -> ADP [cytosol] + D-Galactose [cytosol] + H+ [cytosol] + phosphate [cytosol]. D-galactose transport via ABC system, periplasmatic (EC 3.6.3.17), no gene assigned.
- D-Galactose [periplasm] <-> D-Galactose [cytosol]. Galactose Transport (Uniport), periplasmatic, no gene assigned.
- D-Galactose [periplasm] + 2 H+ [periplasm] -> D-Galactose [cytosol] + 2 H+ [cytosol]. D-Galactose Transport via Proton Symport, periplasmatic, no gene assigned.
- D-Glucosamine [extracellular space] <-> D-Glucosamine [periplasm]. D-Glucosamine diffusion extracellular to periplasm, no gene assigned.
- D-Glucosamine [periplasm] + Phosphoenolpyruvate [cytosol] -> D-Glucosamine 6-phosphate [cytosol] + Pyruvate [cytosol]. D-glucosamine transport via PEP:Pyr PTS, periplasmatic, no gene assigned.
- gamma-butyrobetaine [cytosol] -> gamma-butyrobetaine [periplasm]. gamma-butyrobetaine transport, periplasmatic, no gene assigned.
- glycocholate [extracellular space] <-> glycocholate [periplasm]. Glycocholate diffusion extracellular to periplasm, no gene assigned.
- glucuronide-conjugate of 3-methoxy-acetaminophen [extracellular space] <-> glucuronide-conjugate of 3-methoxy-acetaminophen [periplasm]. glucuronide-conjugate of 3-methoxy-acetaminophen diffusion extracellular to periplasm, no gene assigned.
- glucuronide-conjugate of 3-methoxy-acetaminophen [periplasm] + H+ [periplasm] -> glucuronide-conjugate of 3-methoxy-acetaminophen [cytosol] + H+ [cytosol]. Glucuronate transport in via proton symport glucuronide-conjugate of 3-methoxy-acetaminophen, periplasmatic, no gene assigned.
- D-gluconate [extracellular space] <-> D-gluconate [periplasm]. D-gluconate diffusion extracellular to periplasm, no gene assigned.
- D-gluconate [periplasm] + H+ [periplasm] <-> D-gluconate [cytosol] + H+ [cytosol]. D-gluconate transport via proton symport, reversible, periplasmatic, no gene assigned.
- D-glucarate(2-) [extracellular space] <-> D-glucarate(2-) [periplasm]. D-glucarate(2-) diffusion extracellular to periplasm, no gene assigned.
- D-glucarate(2-) [periplasm] + H+ [periplasm] <-> D-glucarate(2-) [cytosol] + H+ [cytosol]. glucarate transport in via proton symport, periplasmatic, no gene assigned.
- D-glucuronate [extracellular space] <-> D-glucuronate [periplasm]. D-glucuronate diffusion extracellular to periplasm, no gene assigned.
- D-glucuronate [periplasm] + H+ [periplasm] <-> D-glucuronate [cytosol] + H+ [cytosol]. glucuronate transport in via proton symport, periplasmatic, no gene assigned.
- D-glucose [extracellular space] <-> D-glucose [periplasm]. D-glucose diffusion extracellular to periplasm, no gene assigned.
- ATP [cytosol] + D-glucose [periplasm] + H2O [cytosol] -> ADP [cytosol] + D-glucose [cytosol] + H+ [cytosol] + phosphate [cytosol]. D-glucose transport via ABC system, periplasmatic (EC 3.6.3.17), no gene assigned.
- D-glucose [periplasm] + Phosphoenolpyruvate [cytosol] -> D-Glucose 6-phosphate [cytosol] + Pyruvate [cytosol]. D-glucose transport via PEP:Pyr PTS, periplasmatic, no gene assigned.
- L-glutamine [extracellular space] <-> L-glutamine [periplasm]. L-glutamine diffusion extracellular to periplasm, no gene assigned.
- ATP [cytosol] + L-glutamine [periplasm] + H2O [cytosol] -> ADP [cytosol] + L-glutamine [cytosol] + H+ [cytosol] + phosphate [cytosol]. L-glutamine transport via ABC system, periplasmatic (EC 3.6.3.21), no gene assigned.
- L-glutamine [periplasm] + H+ [periplasm] <-> L-glutamine [cytosol] + H+ [cytosol]. L-glutamine reversible transport via proton symport, periplasmatic, no gene assigned.
- Galantamine Glucuronide [extracellular space] <-> Galantamine Glucuronide [periplasm]. Galantamine Glucuronide diffusion extracellular to periplasm, no gene assigned.
- Galantamine Glucuronide [periplasm] + H+ [periplasm] -> Galantamine Glucuronide [cytosol] + H+ [cytosol]. Glucuronate transport in via proton symport Galantamine Glucuronide, periplasmatic, no gene assigned.
- Galantamine [cytosol] -> Galantamine [periplasm]. beta-glucuronidase reaction product export Galantamine, periplasmatic, no gene assigned.
- Galantamine [extracellular space] <-> Galantamine [periplasm]. Galantamine diffusion extracellular to periplasm, no gene assigned.
- L-glutamate [extracellular space] <-> L-glutamate [periplasm]. L-glutamate diffusion extracellular to periplasm, no gene assigned.
- ATP [cytosol] + L-glutamate [periplasm] + H2O [cytosol] -> ADP [cytosol] + L-glutamate [cytosol] + H+ [cytosol] + phosphate [cytosol]. L-glutamate transport via ABC system, periplasmatic (EC 3.6.3.21), no gene assigned.
- L-glutamate [periplasm] + H+ [periplasm] -> L-glutamate [cytosol] + H+ [cytosol]. L-glutamate transport in via proton symport, periplasmatic, no gene assigned.
- L-glutamate [periplasm] + Sodium [periplasm] -> L-glutamate [cytosol] + Sodium [cytosol]. Major Facilitator (Mfs) Tcdb:2.A.18.6.3, periplasmatic, no gene assigned.
- Glycyl-L-asparagine [extracellular space] <-> Glycyl-L-asparagine [periplasm]. Glycyl-L-asparagine diffusion extracellular to periplasm, no gene assigned.

Subsystem: Transport, periplasmatic